Isoquinoline alkaloid biosynthesis in Frateuria aurantia (strain ATCC 33424 / DSM 6220 / NBRC 3245 / NCIMB 13370)
Subsystem of Path2Models BMID000000140422, a genome-scale metabolic model of Frateuria aurantia (strain ATCC 33424 / DSM 6220 / NBRC 3245 / NCIMB 13370). It holds 2 reactions and 4 genes.
The model assigns no subsystems; reactions are grouped by the KEGG pathway of their KEGG reaction, so a group may be only a fragment of its pathway. Arrows are two-way because the pipeline did not curate directions.

1. L-tyrosine:2-oxoglutarate aminotransferase, EC 2.6.1.1, 2.6.1.5, 2.6.1.57, 2.6.1.9
   2-oxoglutarate + L-tyrosine zwitterion <-> 3-(4-hydroxyphenyl)pyruvate + L-glutamate  (intracellular)
   Genes: Fraau_2636 or Fraau_1737 or Fraau_2884 or Fraau_3100

2. L-Tyrosine:oxygen oxidoreductase (deaminating), EC 1.4.3.2
   H(+) + H2O + dioxygen + L-tyrosine zwitterion <-> H(+) + NH4(+) + 3-(4-hydroxyphenyl)pyruvate + hydrogen peroxide  (intracellular)
   Genes: Fraau_1737 or Fraau_2636 or Fraau_2884 or Fraau_3100

Genes: Fraau_2636, Fraau_1737, Fraau_2884, Fraau_3100